One subsystem of Block_7_Print_Model (tkn-tub/bioelectrodynamics), a genome-scale metabolic model of Homo sapiens: 5 reactions.
The model file names no subsystems; reactions are grouped by the subsystem or pathway that their identifiers have in BiGG, VMH, KEGG or MetaCyc, so a group may be only a fragment of its pathway.

1. L-Glutamine:Pyruvate Aminotransferase, EC 2.6.1.15
   L-Glutamine + Pyruvate → 2-Oxoglutaramate + L-Alanine  (cytoplasm)

2. RE0691, EC 2.6.1.82
   4-Aminobutanal → 1-Pyrroline + Water  (cytoplasm)

3. Deoxyhypusine Synthase, EC 2.5.1.46
   Nicotinamide Adenine Dinucleotide + Spermidine → Dehydrospermidine + Proton + Nicotinamide Adenine Dinucleotide - Reduced  (cytoplasm)

4. Deoxyhypusine Synthase, EC 2.5.1.46
   Dehydrospermidine → Trimethylenediaminium + 1-Pyrroline  (cytoplasm)

5. Alanine Transaminase, EC 2.6.1.2
   (S)-2-Aminobutanoate + 2-Oxoglutarate → 2-Oxobutanoate + L-Glutamate  (cytoplasm)

Subsystem: UREA CYCLE